The Consensus Genome-Scale Metabolic Model of Yeast (hongzhonglu/AlphaGEM): Citrate cycle (TCA cycle)
Organism: Saccharomyces cerevisiae S288C
20 reactions and 26 genes.

- citrate ⇌ cis-aconitate + H2O in the cytoplasm. citrate to cis-aconitate(3-), cytoplasmic (EC 4.2.1.3), encoded by ACO1. PMID 15975908.
- cis-aconitate + H2O ⇌ isocitrate in the cytoplasm. cis-aconitate(3-) to isocitrate (EC 4.2.1.3), encoded by ACO1. PMID 15975908.
- isocitrate + NADP(+) ⇌ 2-oxoglutarate + CO2 + NADPH in the cytoplasm. isocitrate dehydrogenase (NADP) (EC 1.1.1.42), encoded by IDP2. PMID 9175438.
- fumarate + H2O ⇌ (S)-malate in the cytoplasm. fumarase, cytoplasmic (EC 4.2.1.2), encoded by FUM1. PMID 11585823, 20231875.
- (S)-malate + NAD ⇌ H+ + NADH + oxaloacetate in the cytoplasm. malate dehydrogenase, cytoplasmic (EC 1.1.1.37), encoded by MDH2. PMID 11914276.
- isocitrate + NADP(+) → 2-oxoglutarate + CO2 + NADPH in the peroxisome. isocitrate dehydrogenase (NADP+), peroxisomal (EC 1.1.1.42), encoded by IDP3. PMID 9175438.
- (S)-malate + NAD ⇌ H+ + NADH + oxaloacetate in the peroxisome. malate dehydrogenase, peroxisomal (EC 1.1.1.37), encoded by MDH3. PMID 9175438.
- acetyl-CoA + H2O + oxaloacetate → citrate + CoA + H+ in the peroxisome. citrate synthase, peroxisomal (EC 2.3.3.16), encoded by CIT2. PMID 10587442.
- cis-aconitate + H2O ⇌ isocitrate in the mitochondrion. cis-aconitate(3-) to isocitrate (EC 4.2.1.3), encoded by ACO1. PMID 21623372.
- isocitrate + NAD → 2-oxoglutarate + CO2 + NADH in the mitochondrion. isocitrate dehydrogenase (NAD+) (EC 1.1.1.41), encoded by IDH1 and IDH2. PMID 1644826.
- 2-oxoglutarate + H+ + lipoamide → CO2 + S(8)-succinyldihydrolipoamide in the mitochondrion. oxoglutarate dehydrogenase (lipoamide) (EC 1.2.4.2, 1.8.1.4, 2.3.1.61), encoded by (KGD2 and LPD1 and KGD1 and KGD4) or (KGD2 and LPD1 and KGD1). PMID 10224250.
- CoA + S(8)-succinyldihydrolipoamide → dihydrolipoamide + succinyl-CoA in the mitochondrion. oxoglutarate dehydrogenase (dihydrolipoamide S-succinyltransferase) (EC 1.2.4.2, 1.8.1.4, 2.3.1.61), encoded by (KGD2 and LPD1 and KGD1 and KGD4) or (KGD2 and LPD1 and KGD1). PMID 2178788.
- ADP + phosphate + succinyl-CoA → ATP + CoA + succinate in the mitochondrion. succinate-CoA ligase (ADP-forming) (EC 6.2.1.5), encoded by LSC2 and LSC1. PMID 9874242.
- FADH2 + fumarate ⇌ FAD + H+ + succinate in the mitochondrion. fumarate reductase (EC 1.3.1.6), encoded by FRD1. PMID 22672422, 8946166, 9587404. model.S(606,350) curated (PR #222)
- succinate + ubiquinone-6 ⇌ fumarate + ubiquinol-6 in the mitochondrion. succinate dehydrogenase (ubiquinone-6) (EC 1.3.5.1), encoded by (SDH4 and SDH9 and SDH3 and SDH2) or (SDH4 and SDH3 and SDH1 and SDH2) or (SHH4 and SDH9 and SDH3 and SDH2). PMID 9929002.
- fumarate + H2O ⇌ (S)-malate in the mitochondrion. fumarase (EC 4.2.1.2), encoded by FUM1. PMID 9627400.
- (S)-malate + NAD ⇌ H+ + NADH + oxaloacetate in the mitochondrion. malate dehydrogenase (EC 1.1.1.37), encoded by MDH1. PMID 9175438.
- acetyl-CoA + H2O + oxaloacetate → citrate + CoA + H+ in the mitochondrion. citrate synthase (EC 2.3.3.1), encoded by CIT1 or CIT3. PMID 9140965.
- citrate ⇌ cis-aconitate + H2O in the mitochondrion. citrate to cis-aconitate(3-) (EC 4.2.1.3), encoded by ACO1. PMID 21623372.
- isocitrate + NADP(+) → 2-oxoglutarate + CO2 + NADPH in the mitochondrion. isocitrate dehydrogenase (EC 1.1.1.42), encoded by IDP1. PMID 1989987, 8099357.

Genes: ACO1, CIT1, CIT3, CIT2, FUM1, FRD1, IDH1, IDH2, IDP2, IDP3, MDH1, MDH2, MDH3, KGD2, LPD1, KGD1, KGD4, SDH4, SDH9, SDH3, SDH2, SDH1, SHH4, LSC2, LSC1, IDP1